One subsystem of P2_A11 (Mvgnu/glyclact), a genome-scale metabolic model of an organism or community that the file does not name: 16 reactions and 20 genes.
The model file names no subsystems; reactions are grouped by the subsystem or pathway that their identifiers have in BiGG, VMH, KEGG or MetaCyc, so a group may be only a fragment of its pathway.

reaction | equation | compartment | EC | gene rule | PMID
4-hydroxy-L-threonine aldolase | 4-Hydroxy-L-threonine <-> Glycolaldehyde + Glycine | cytosol | - | BBACCPMK_01889 | -
Glycine hydroxymethyltransferase, reversible | L-Serine + 5,6,7,8-Tetrahydrofolate <-> Glycine + H2O + 5,10-Methylenetetrahydrofolate | cytosol | 2.1.2.1 | BBACCPMK_01113 | -
Glycine C-acetyltransferase | Acetyl-CoA + Glycine <-> L-2-Amino-3-oxobutanoate + CoA | cytosol | 2.3.1.29, 2.3.1.37 | BBACCPMK_01266 | -
(S)-alpha-hydroxyglutarate dehydrogenase | (S)-2-Hydroxyglutarate + NAD+ <-> 2-Oxoglutarate + H+ + NADH | cytosol | 1.1.1.272, 1.1.1.399 | BBACCPMK_02381 | -
D-serine dehydrogenase | NADP+ + D-Serine <-> 2-Aminomalonate semialdehyde + H+ + NADPH | cytosol | - | BBACCPMK_00950 | -
L-serine dehydrogenase | NADP+ + L-Serine <-> 2-Aminomalonate semialdehyde + H+ + NADPH | cytosol | 1.1.1.276 | BBACCPMK_00950 or BBACCPMK_01431 or BBACCPMK_01464 | -
Glycerate kinase | ATP + (R)-Glycerate -> D-Glycerate 2-phosphate + ADP + H+ | cytosol | 2.7.1.165, 2.7.1.31 | BBACCPMK_00475 | -
Phosphoglycerate dehydrogenase | 3-Phospho-D-glycerate + NAD+ -> 3-Phosphohydroxypyruvate + H+ + NADH | cytosol | 1.1.1.95 | BBACCPMK_02381 | -
Phosphoserine transaminase | 3-Phosphohydroxypyruvate + L-Glutamate -> 2-Oxoglutarate + O-Phospho-L-serine | cytosol | 2.6.1.52 | BBACCPMK_02294 | -
Phosphoserine phosphatase (L-serine) | H2O + O-Phospho-L-serine -> Phosphate + L-Serine | cytosol | 3.1.3.3 | BBACCPMK_00076 or BBACCPMK_02113 | -
L-serine deaminase | L-Serine -> Ammonium + Pyruvate | cytosol | 4.3.1.15, 4.3.1.17, 4.3.1.19 | BBACCPMK_01471 or BBACCPMK_01601 or BBACCPMK_03646 | -
Phospho-L-serine phosphatase (periplasmic) | H2O + O-Phospho-L-serine -> Phosphate + L-Serine | periplasm | 3.1.3.3 | BBACCPMK_00699 or BBACCPMK_02972 | -
Sarcosine oxidase | H2O + O2 + Sarcosine -> Formaldehyde + Glycine + Hydrogen peroxide | cytosol | 1.5.3.1 | BBACCPMK_02219 | -
D-serine deaminase | D-Serine -> Ammonium + Pyruvate | cytosol | 4.3.1.18 | BBACCPMK_01933 | -
S-2-hydroxyglutarate oxidase | (S)-2-Hydroxyglutarate + O2 -> 2-Oxoglutarate + Hydrogen peroxide | cytosol | - | - | -
L-threonine dehydrogenase | NAD+ + L-Threonine -> L-2-Amino-3-oxobutanoate + H+ + NADH | cytosol | 1.1.1.103 | BBACCPMK_01267 or BBACCPMK_01286 | -

Subsystem: Glycine and Serine Metabolism